AGORA2 Escherichia sp TW09308: Transport, periplasmatic (part 4 of 5)
Organism: Escherichia sp TW09308
1053 reactions.

- Isoniazid [extracellular space] <-> Isoniazid [periplasm]. Isoniazid diffusion extracellular to periplasm, no gene assigned.
- Isoniazid [periplasm] <-> Isoniazid [cytosol]. Isoniazid permease, periplasmatic, no gene assigned.
- Isosorbide 5-Mononitrate 2-Beta-D-Glucuronide [extracellular space] <-> Isosorbide 5-Mononitrate 2-Beta-D-Glucuronide [periplasm]. Isosorbide 5-Mononitrate 2-Beta-D-Glucuronide diffusion extracellular to periplasm, no gene assigned.
- H+ [periplasm] + Isosorbide 5-Mononitrate 2-Beta-D-Glucuronide [periplasm] -> H+ [cytosol] + Isosorbide 5-Mononitrate 2-Beta-D-Glucuronide [cytosol]. Glucuronate transport in via proton symport Isosorbide 5-Mononitrate 2-Beta-D-Glucuronide, periplasmatic, no gene assigned.
- Isosorbide 5-Mononitrate [cytosol] -> Isosorbide 5-Mononitrate [periplasm]. beta-glucuronidase reaction product export Isosorbide 5-Mononitrate, periplasmatic, no gene assigned.
- Isosorbide 5-Mononitrate [extracellular space] <-> Isosorbide 5-Mononitrate [periplasm]. Isosorbide 5-Mononitrate  diffusion extracellular to periplasm, no gene assigned.
- Ketoprofen Glucuronide [extracellular space] <-> Ketoprofen Glucuronide [periplasm]. Ketoprofen Glucuronide diffusion extracellular to periplasm, no gene assigned.
- H+ [periplasm] + Ketoprofen Glucuronide [periplasm] -> H+ [cytosol] + Ketoprofen Glucuronide [cytosol]. Glucuronate transport in via proton symport Ketoprofen Glucuronide, periplasmatic, no gene assigned.
- Ketoprofen (2-(3-Benzoylphenyl)Propionic Acid) [cytosol] -> Ketoprofen (2-(3-Benzoylphenyl)Propionic Acid) [periplasm]. beta-glucuronidase reaction product export Ketoprofen (2-(3-Benzoylphenyl)Propionic Acid), periplasmatic, no gene assigned.
- Ketoprofen (2-(3-Benzoylphenyl)Propionic Acid) [extracellular space] <-> Ketoprofen (2-(3-Benzoylphenyl)Propionic Acid) [periplasm]. Ketoprofen (2-(3-Benzoylphenyl)Propionic Acid) diffusion extracellular to periplasm, no gene assigned.
- potassium [extracellular space] <-> potassium [periplasm]. potassium diffusion extracellular to periplasm, no gene assigned.
- potassium [periplasm] <-> potassium [cytosol]. potassium transport via uniport reversible (facilitated diffusion), periplasmatic, no gene assigned.
- H+ [periplasm] + potassium [cytosol] -> H+ [cytosol] + potassium [periplasm]. potassium proton antiporter irreversible, periplasmatic, no gene assigned.
- Lactulose [extracellular space] <-> Lactulose [periplasm]. Lactulose diffusion extracellular to periplasm, no gene assigned.
- H+ [periplasm] + Lactulose [periplasm] <-> H+ [cytosol] + Lactulose [cytosol]. Lactulose transport via proton symport, periplasmatic, no gene assigned.
- D-lactate [extracellular space] <-> D-lactate [periplasm]. D-lactate diffusion extracellular to periplasm, no gene assigned.
- H+ [periplasm] + D-lactate [periplasm] <-> H+ [cytosol] + D-lactate [cytosol]. D-Lactate Transport via Proton Symport, periplasmatic, no gene assigned.
- L-lactate [extracellular space] <-> L-lactate [periplasm]. L-lactate diffusion extracellular to periplasm, no gene assigned.
- H+ [periplasm] + L-lactate [periplasm] <-> H+ [cytosol] + L-lactate [cytosol]. L-Lactate Reversible Transport via Proton Symport, periplasmatic, no gene assigned.
- Lactose [extracellular space] <-> Lactose [periplasm]. Lactose diffusion extracellular to periplasm, no gene assigned.
- H+ [periplasm] + Lactose [periplasm] <-> H+ [cytosol] + Lactose [cytosol]. Lactose transport via proton symport, periplasmatic, no gene assigned.
- L-cysteate(1-) [extracellular space] <-> L-cysteate(1-) [periplasm]. L-cysteate(1-) diffusion extracellular to periplasm, no gene assigned.
- L-cysteate(1-) [periplasm] + ATP [cytosol] + H2O [cytosol] -> L-cysteate(1-) [cytosol] + ADP [cytosol] + H+ [cytosol] + phosphate [cytosol]. L-cysteate transport via ABC system, periplasmatic, no gene assigned.
- L-leucine [extracellular space] <-> L-leucine [periplasm]. L-leucine diffusion extracellular to periplasm, no gene assigned.
- ATP [cytosol] + H2O [cytosol] + L-leucine [periplasm] -> ADP [cytosol] + H+ [cytosol] + L-leucine [cytosol] + phosphate [cytosol]. L-leucine transport via ABC system, periplasmatic, no gene assigned.
- H+ [periplasm] + L-leucine [periplasm] <-> H+ [cytosol] + L-leucine [cytosol]. L-leucine reversible transport via proton symport, periplasmatic, no gene assigned.
- Losartan-E3174/ losartan-M6 [cytosol] -> Losartan-E3174/ losartan-M6 [periplasm]. beta-glucuronidase reaction product export Losartan-E3174/ losartan-M6, periplasmatic, no gene assigned.
- Losartan-E3174/ losartan-M6 [extracellular space] <-> Losartan-E3174/ losartan-M6 [periplasm]. Losartan-E3174/ losartan-M6 diffusion extracellular to periplasm, no gene assigned.
- Losartan-N1-glucuronide [extracellular space] <-> Losartan-N1-glucuronide [periplasm]. Losartan-N1-glucuronide diffusion extracellular to periplasm, no gene assigned.
- H+ [periplasm] + Losartan-N1-glucuronide [periplasm] -> H+ [cytosol] + Losartan-N1-glucuronide [cytosol]. Glucuronate transport in via proton symport Losartan-N1-glucuronide, periplasmatic, no gene assigned.
- Losartan-M4 (glucuronide derivative) [extracellular space] <-> Losartan-M4 (glucuronide derivative) [periplasm]. Losartan-M4 (glucuronide derivative) diffusion extracellular to periplasm, no gene assigned.
- H+ [periplasm] + Losartan-M4 (glucuronide derivative) [periplasm] -> H+ [cytosol] + Losartan-M4 (glucuronide derivative) [cytosol]. Glucuronate transport in via proton symport Losartan-M4 (glucuronide derivative), periplasmatic, no gene assigned.
- Losartan-N2-glucuronide / Losartan-M7 [extracellular space] <-> Losartan-N2-glucuronide / Losartan-M7 [periplasm]. Losartan-N2-glucuronide / Losartan-M7 diffusion extracellular to periplasm, no gene assigned.
- H+ [periplasm] + Losartan-N2-glucuronide / Losartan-M7 [periplasm] -> H+ [cytosol] + Losartan-N2-glucuronide / Losartan-M7 [cytosol]. Glucuronate transport in via proton symport Losartan-N2-glucuronide / Losartan-M7, periplasmatic, no gene assigned.
- Losartan [cytosol] -> Losartan [periplasm]. beta-glucuronidase reaction product export Losartan, periplasmatic, no gene assigned.
- Losartan [extracellular space] <-> Losartan [periplasm]. Losartan diffusion extracellular to periplasm, no gene assigned.
- L-lysine [extracellular space] <-> L-lysine [periplasm]. L-lysine diffusion extracellular to periplasm, no gene assigned.
- ATP [cytosol] + H2O [cytosol] + L-lysine [periplasm] -> ADP [cytosol] + H+ [cytosol] + L-lysine [cytosol] + phosphate [cytosol]. L-lysine transport via ABC system, periplasmatic (EC 3.6.3.21), no gene assigned.
- Maltohexaose [extracellular space] <-> Maltohexaose [periplasm]. Maltohexaose diffusion extracellular to periplasm, no gene assigned.
- ATP [cytosol] + H2O [cytosol] + Maltohexaose [periplasm] -> ADP [cytosol] + H+ [cytosol] + Maltohexaose [cytosol] + phosphate [cytosol]. maltohexaose transport via ABC system, periplasmatic, no gene assigned.
- maltotriose [extracellular space] <-> maltotriose [periplasm]. maltotriose diffusion extracellular to periplasm, no gene assigned.
- ATP [cytosol] + H2O [cytosol] + maltotriose [periplasm] -> ADP [cytosol] + H+ [cytosol] + maltotriose [cytosol] + phosphate [cytosol]. Maltotriose transport via ABC system, periplasmatic (EC 3.6.3), no gene assigned.
- Maltose [extracellular space] <-> Maltose [periplasm]. Maltose diffusion extracellular to periplasm, no gene assigned.
- ATP [cytosol] + H2O [cytosol] + Maltose [periplasm] -> ADP [cytosol] + H+ [cytosol] + Maltose [cytosol] + phosphate [cytosol]. maltose transport via ABC system, periplasmatic (EC 3.6.3.19), no gene assigned.
- Maltose [periplasm] + Phosphoenolpyruvate [cytosol] -> Maltose 6-phosphate [cytosol] + Pyruvate [cytosol]. maltose transport via PEP:Pyr PTS, periplasmatic, no gene assigned.
- L-malate [extracellular space] <-> L-malate [periplasm]. (S)-malate(2-) diffusion extracellular to periplasm, no gene assigned.
- 2 H+ [periplasm] + L-malate [periplasm] -> 2 H+ [cytosol] + L-malate [cytosol]. Malate transport via proton symport (2 H), periplasmatic, no gene assigned.
- D-Mannose 6-phosphate [extracellular space] <-> D-Mannose 6-phosphate [periplasm]. D-Mannose 6-phosphate diffusion extracellular to periplasm, no gene assigned.
- D-Mannose 6-phosphate [periplasm] + 2 phosphate [cytosol] -> D-Mannose 6-phosphate [cytosol] + 2 phosphate [periplasm]. Mannose-6-phosphate transport via phosphate antiport, periplasmatic, no gene assigned.
- mannotriose (beta-1,4) [extracellular space] <-> mannotriose (beta-1,4) [periplasm]. mannotriose (beta-1,4) diffusion extracellular to periplasm, no gene assigned.
- ATP [cytosol] + H2O [cytosol] + mannotriose (beta-1,4) [periplasm] -> ADP [cytosol] + H+ [cytosol] + mannotriose (beta-1,4) [cytosol] + phosphate [cytosol]. mannotriose transport via ABC transporter, periplasmatic, no gene assigned.
- D-Mannose [extracellular space] <-> D-Mannose [periplasm]. D-Mannose diffusion extracellular to periplasm, no gene assigned.
- D-Mannose [periplasm] + Phosphoenolpyruvate [cytosol] -> D-Mannose 6-phosphate [cytosol] + Pyruvate [cytosol]. D-mannose transport via PEP:Pyr PTS, periplasmatic, no gene assigned.
- Midazolam-Glucuronide [extracellular space] <-> Midazolam-Glucuronide [periplasm]. Midazolam-Glucuronide diffusion extracellular to periplasm, no gene assigned.
- H+ [periplasm] + Midazolam-Glucuronide [periplasm] -> H+ [cytosol] + Midazolam-Glucuronide [cytosol]. Glucuronate transport in via proton symport Midazolam-glucuronide, periplasmatic, no gene assigned.
- Midazolam Glucuronide [extracellular space] <-> Midazolam Glucuronide [periplasm]. Midazolam Glucuronide diffusion extracellular to periplasm, no gene assigned.
- H+ [periplasm] + Midazolam Glucuronide [periplasm] -> H+ [cytosol] + Midazolam Glucuronide [cytosol]. Glucuronate transport in via proton symport Midazolam Glucuronide, periplasmatic, no gene assigned.
- Midazolam [cytosol] -> Midazolam [periplasm]. beta-glucuronidase reaction product export Midazolam, periplasmatic, no gene assigned.
- Midazolam [extracellular space] <-> Midazolam [periplasm]. Midazolam diffusion extracellular to periplasm, no gene assigned.
- Melibiose [extracellular space] <-> Melibiose [periplasm]. Melibiose diffusion extracellular to periplasm, no gene assigned.
- H+ [periplasm] + Melibiose [periplasm] <-> H+ [cytosol] + Melibiose [cytosol]. Melibiose transport in via symport, reversible, periplasmatic, no gene assigned.
- L-methionyl-L-alanine [extracellular space] <-> L-methionyl-L-alanine [periplasm]. L-methionyl-L-alanine diffusion extracellular to periplasm, no gene assigned.
- ATP [cytosol] + H2O [cytosol] + L-methionyl-L-alanine [periplasm] -> ADP [cytosol] + H+ [cytosol] + L-methionyl-L-alanine [cytosol] + phosphate [cytosol]. L-methionyl-L-alanine transport via ABC system, periplasmatic, no gene assigned.
- L-methionine-R-sulfoxide [extracellular space] <-> L-methionine-R-sulfoxide [periplasm]. L-methionine-R-sulfoxide diffusion extracellular to periplasm, no gene assigned.
- ATP [cytosol] + H2O [cytosol] + L-methionine-R-sulfoxide [periplasm] -> ADP [cytosol] + H+ [cytosol] + L-methionine-R-sulfoxide [cytosol] + phosphate [cytosol]. L-methionine R-oxide transport via ABC system, periplasmatic, no gene assigned.
- L-Methionine Sulfoxide [extracellular space] <-> L-Methionine Sulfoxide [periplasm]. L-Methionine Sulfoxide diffusion extracellular to periplasm, no gene assigned.
- ATP [cytosol] + H2O [cytosol] + L-Methionine Sulfoxide [periplasm] -> ADP [cytosol] + H+ [cytosol] + L-Methionine Sulfoxide [cytosol] + phosphate [cytosol]. L-methionine S-oxide transport via ABC system, periplasmatic, no gene assigned.
- D-Methionine [extracellular space] <-> D-Methionine [periplasm]. D-Methionine diffusion extracellular to periplasm, no gene assigned.
- ATP [cytosol] + H2O [cytosol] + D-Methionine [periplasm] -> ADP [cytosol] + H+ [cytosol] + D-Methionine [cytosol] + phosphate [cytosol]. D-methionine transport via ABC system, periplasmatic, no gene assigned.
- L-methionine [extracellular space] <-> L-methionine [periplasm]. L-methionine diffusion extracellular to periplasm, no gene assigned.
- ATP [cytosol] + H2O [cytosol] + L-methionine [periplasm] -> ADP [cytosol] + H+ [cytosol] + L-methionine [cytosol] + phosphate [cytosol]. L-methionine transport via ABC system, periplasmatic, no gene assigned.
- magnesium [extracellular space] <-> magnesium [periplasm]. magnesium diffusion extracellular to periplasm, no gene assigned.
- ATP [cytosol] + H2O [cytosol] + magnesium [periplasm] -> ADP [cytosol] + H+ [cytosol] + magnesium [cytosol] + phosphate [cytosol]. magnesium transport via ABC system, periplasmatic, no gene assigned.
- magnesium [cytosol] <-> magnesium [periplasm]. magnesium transport in/out via permease (no H+), periplasmatic, no gene assigned.
- Misonidazole Glucuronide [extracellular space] <-> Misonidazole Glucuronide [periplasm]. Misonidazole Glucuronide diffusion extracellular to periplasm, no gene assigned.
- H+ [periplasm] + Misonidazole Glucuronide [periplasm] -> H+ [cytosol] + Misonidazole Glucuronide [cytosol]. Glucuronate transport in via proton symport Misonidazole Glucuronide, periplasmatic, no gene assigned.
- Misonidazole [cytosol] -> Misonidazole [periplasm]. beta-glucuronidase reaction product export Misonidazole, periplasmatic, no gene assigned.
- Misonidazole [extracellular space] <-> Misonidazole [periplasm]. Misonidazole diffusion extracellular to periplasm, no gene assigned.
- Mn2+ [extracellular space] <-> Mn2+ [periplasm]. Mn2+ diffusion extracellular to periplasm, no gene assigned.
- ATP [cytosol] + H2O [cytosol] + Mn2+ [periplasm] -> ADP [cytosol] + H+ [cytosol] + Mn2+ [cytosol] + phosphate [cytosol]. manganese transport via ABC system, periplasmatic, no gene assigned.
- H+ [periplasm] + Mn2+ [periplasm] -> H+ [cytosol] + Mn2+ [cytosol]. manganese transport in via proton symport, periplasmatic, no gene assigned.
- D-Mannitol [extracellular space] <-> D-Mannitol [periplasm]. D-Mannitol diffusion extracellular to periplasm, no gene assigned.
- D-Mannitol [periplasm] + Phosphoenolpyruvate [cytosol] -> D-Mannitol 1-phosphate [cytosol] + Pyruvate [cytosol]. mannitol transport via PEP:Pyr PTS, periplasmatic, no gene assigned.
- 3-(n-Morpholino)Propanesulfonic Acid [extracellular space] <-> 3-(n-Morpholino)Propanesulfonic Acid [periplasm]. 3-(n-Morpholino)Propanesulfonic Acid diffusion extracellular to periplasm, no gene assigned.
- ATP [cytosol] + H2O [cytosol] + 3-(n-Morpholino)Propanesulfonic Acid [periplasm] -> ADP [cytosol] + H+ [cytosol] + 3-(n-Morpholino)Propanesulfonic Acid [cytosol] + phosphate [cytosol]. MOPS transport via ABC system, periplasmatic, no gene assigned.
- Morphine 3-Glucuronide [extracellular space] <-> Morphine 3-Glucuronide [periplasm]. Morphine 3-Glucuronide diffusion extracellular to periplasm, no gene assigned.
- H+ [periplasm] + Morphine 3-Glucuronide [periplasm] -> H+ [cytosol] + Morphine 3-Glucuronide [cytosol]. Glucuronate transport in via proton symport Morphine 3-Glucuronide, periplasmatic, no gene assigned.
- Morphine 6-Glucuronide [extracellular space] <-> Morphine 6-Glucuronide [periplasm]. Morphine 6-Glucuronide diffusion extracellular to periplasm, no gene assigned.
- H+ [periplasm] + Morphine 6-Glucuronide [periplasm] -> H+ [cytosol] + Morphine 6-Glucuronide [cytosol]. Glucuronate transport in via proton symport Morphine 6-Glucuronide, periplasmatic, no gene assigned.
- Morphine [cytosol] -> Morphine [periplasm]. beta-glucuronidase reaction product export Morphine, periplasmatic, no gene assigned.
- Morphine [extracellular space] <-> Morphine [periplasm]. Morphine diffusion extracellular to periplasm, no gene assigned.
- methanesulfonate [extracellular space] <-> methanesulfonate [periplasm]. methanesulfonate diffusion extracellular to periplasm, no gene assigned.
- ATP [cytosol] + H2O [cytosol] + methanesulfonate [periplasm] -> ADP [cytosol] + H+ [cytosol] + methanesulfonate [cytosol] + phosphate [cytosol]. methanesulfonate transport via ABC system (periplasm), periplasmatic, no gene assigned.
- Metronidazole Beta-D-Glucuronide [extracellular space] <-> Metronidazole Beta-D-Glucuronide [periplasm]. Metronidazole Beta-D-Glucuronide diffusion extracellular to periplasm, no gene assigned.
- H+ [periplasm] + Metronidazole Beta-D-Glucuronide [periplasm] -> H+ [cytosol] + Metronidazole Beta-D-Glucuronide [cytosol]. Glucuronate transport in via proton symport Metronidazole Beta-D-Glucuronide, periplasmatic, no gene assigned.
- Metronidazole [cytosol] -> Metronidazole [periplasm]. beta-glucuronidase reaction product export Metronidazole, periplasmatic, no gene assigned.
- Metronidazole [extracellular space] <-> Metronidazole [periplasm]. Metronidazole diffusion extracellular to periplasm, no gene assigned.
- Sodium [extracellular space] <-> Sodium [periplasm]. Sodium diffusion extracellular to periplasm, no gene assigned.
- H+ [periplasm] + Sodium [cytosol] <-> H+ [cytosol] + Sodium [periplasm]. Sodium Proton Antiporter (H:Na Is 1:1), periplasmatic, no gene assigned.
- Nitrosochloramphenicol [extracellular space] <-> Nitrosochloramphenicol [periplasm]. Nitrosochloramphenicol diffusion extracellular to periplasm, no gene assigned.
- Ammonium [periplasm] <-> Ammonium [cytosol]. Transport of Ammonium ion, periplasmatic, no gene assigned.
- Ammonium [extracellular space] <-> Ammonium [periplasm]. Ammonium diffusion extracellular to periplasm, no gene assigned.
- Nisoldipine (M5) Glucuronide [extracellular space] <-> Nisoldipine (M5) Glucuronide [periplasm]. Nisoldipine (M5) Glucuronide diffusion extracellular to periplasm, no gene assigned.
- H+ [periplasm] + Nisoldipine (M5) Glucuronide [periplasm] -> H+ [cytosol] + Nisoldipine (M5) Glucuronide [cytosol]. Glucuronate transport in via proton symport Nisoldipine (M5) Glucuronide, periplasmatic, no gene assigned.
- Nisoldipine (M5) [cytosol] -> Nisoldipine (M5) [periplasm]. beta-glucuronidase reaction product export Nisoldipine (M5), periplasmatic, no gene assigned.
- Nisoldipine (M5) [extracellular space] <-> Nisoldipine (M5) [periplasm]. Nisoldipine (M5) diffusion extracellular to periplasm, no gene assigned.
- Norverapamil Glucuronide [extracellular space] <-> Norverapamil Glucuronide [periplasm]. Norverapamil Glucuronide diffusion extracellular to periplasm, no gene assigned.
- H+ [periplasm] + Norverapamil Glucuronide [periplasm] -> H+ [cytosol] + Norverapamil Glucuronide [cytosol]. Glucuronate transport in via proton symport Norverapamil Glucuronide, periplasmatic, no gene assigned.
- Norverapamil [extracellular space] <-> Norverapamil [periplasm]. Norverapamil diffusion extracellular to periplasm, no gene assigned.
- Nitrazepam, Benzalin, Neozepam [extracellular space] <-> Nitrazepam, Benzalin, Neozepam [periplasm]. Nitrazepam, Benzalin, Neozepam diffusion extracellular to periplasm, no gene assigned.
- N-Hydroxylated Phenacetin Glucuronide [extracellular space] <-> N-Hydroxylated Phenacetin Glucuronide [periplasm]. N-Hydroxylated Phenacetin Glucuronide diffusion extracellular to periplasm, no gene assigned.
- N-Hydroxylated Phenacetin Glucuronide [periplasm] + H+ [periplasm] -> N-Hydroxylated Phenacetin Glucuronide [cytosol] + H+ [cytosol]. Glucuronate transport in via proton symport N-Hydroxylated Phenacetin Glucuronide, periplasmatic, no gene assigned.
- N-Hydroxylated Phenacetin [cytosol] -> N-Hydroxylated Phenacetin [periplasm]. beta-glucuronidase reaction product export N-Hydroxylated Phenacetin, periplasmatic, no gene assigned.
- N-Hydroxylated Phenacetin [extracellular space] <-> N-Hydroxylated Phenacetin [periplasm]. N-Hydroxylated Phenacetin diffusion extracellular to periplasm, no gene assigned.
- O2 [periplasm] -> O2 [cytosol]. O2 transport in via diffusion, periplasmatic, no gene assigned.
- O2 [extracellular space] <-> O2 [periplasm]. O2 diffusion extracellular to periplasm, no gene assigned.
- octadecanoate (n-C18:0) [extracellular space] <-> octadecanoate (n-C18:0) [periplasm]. octadecanoate (n-C18:0) diffusion extracellular to periplasm, no gene assigned.
- H+ [periplasm] + octadecanoate (n-C18:0) [periplasm] -> H+ [cytosol] + octadecanoate (n-C18:0) [cytosol]. Octadecanoate transport via proton symport, periplasmatic, no gene assigned.
- O-Desmethylepigalantamine Glucuronide [extracellular space] <-> O-Desmethylepigalantamine Glucuronide [periplasm]. O-Desmethylepigalantamine Glucuronide diffusion extracellular to periplasm, no gene assigned.
- H+ [periplasm] + O-Desmethylepigalantamine Glucuronide [periplasm] -> H+ [cytosol] + O-Desmethylepigalantamine Glucuronide [cytosol]. Glucuronate transport in via proton symport O-Desmethylepigalantamine Glucuronide, periplasmatic, no gene assigned.
- O-Desmethylepigalantamine [cytosol] -> O-Desmethylepigalantamine [periplasm]. beta-glucuronidase reaction product export O-Desmethylepigalantamine, periplasmatic, no gene assigned.
- O-Desmethylepigalantamine [extracellular space] <-> O-Desmethylepigalantamine [periplasm]. O-Desmethylepigalantamine diffusion extracellular to periplasm, no gene assigned.
- O-Desmethylgalantamine Glucuronide [extracellular space] <-> O-Desmethylgalantamine Glucuronide [periplasm]. O-Desmethylgalantamine Glucuronide diffusion extracellular to periplasm, no gene assigned.
- H+ [periplasm] + O-Desmethylgalantamine Glucuronide [periplasm] -> H+ [cytosol] + O-Desmethylgalantamine Glucuronide [cytosol]. Glucuronate transport in via proton symport O-Desmethylgalantamine Glucuronide, periplasmatic, no gene assigned.
- O-Desmethylgalantamine [cytosol] -> O-Desmethylgalantamine [periplasm]. beta-glucuronidase reaction product export O-Desmethylgalantamine, periplasmatic, no gene assigned.
- O-Desmethylgalantamine [extracellular space] <-> O-Desmethylgalantamine [periplasm]. O-Desmethylgalantamine diffusion extracellular to periplasm, no gene assigned.
- Etravarine Monohydroxylated Glucuronide (M7) [extracellular space] <-> Etravarine Monohydroxylated Glucuronide (M7) [periplasm]. Etravarine Monohydroxylated Glucuronide (M7) diffusion extracellular to periplasm, no gene assigned.
- H+ [periplasm] + Etravarine Monohydroxylated Glucuronide (M7) [periplasm] -> H+ [cytosol] + Etravarine Monohydroxylated Glucuronide (M7) [cytosol]. Glucuronate transport in via proton symport Etravarine Monohydroxylated Glucuronide (M7), periplasmatic, no gene assigned.
- Etravarine Monohydroxylated (M1, M2, M3) [cytosol] -> Etravarine Monohydroxylated (M1, M2, M3) [periplasm]. beta-glucuronidase reaction product export Etravarine Monohydroxylated (M1  M2  M3), periplasmatic, no gene assigned.
- Etravarine Monohydroxylated (M1, M2, M3) [extracellular space] <-> Etravarine Monohydroxylated (M1, M2, M3) [periplasm]. Etravarine Monohydroxylated (M1, M2, M3) diffusion extracellular to periplasm, no gene assigned.
- Phenobarbital O-Glucuronide [extracellular space] <-> Phenobarbital O-Glucuronide [periplasm]. Phenobarbital O-Glucuronide diffusion extracellular to periplasm, no gene assigned.
- H+ [periplasm] + Phenobarbital O-Glucuronide [periplasm] -> H+ [cytosol] + Phenobarbital O-Glucuronide [cytosol]. Glucuronate transport in via proton symport Phenobarbital O-Glucuronide, periplasmatic, no gene assigned.
- P-Hydroxyphenobarbital [cytosol] -> P-Hydroxyphenobarbital [periplasm]. beta-glucuronidase reaction product export P-Hydroxyphenobarbital, periplasmatic, no gene assigned.
- P-Hydroxyphenobarbital [extracellular space] <-> P-Hydroxyphenobarbital [periplasm]. P-Hydroxyphenobarbital diffusion extracellular to periplasm, no gene assigned.
- Lead [extracellular space] <-> Lead [periplasm]. Lead diffusion extracellular to periplasm, no gene assigned.
- ATP [cytosol] + H2O [cytosol] + Lead [cytosol] -> ADP [cytosol] + H+ [cytosol] + Lead [periplasm] + phosphate [cytosol]. Lead (Pb+2) ABC transporter, periplasmatic, no gene assigned.
- Protoheme [extracellular space] <-> Protoheme [periplasm]. Protoheme diffusion extracellular to periplasm, no gene assigned.
- ATP [cytosol] + H2O [cytosol] + Protoheme [periplasm] -> ADP [cytosol] + H+ [cytosol] + Protoheme [cytosol] + phosphate [cytosol]. Heme transport via ABC system, periplasmatic, no gene assigned.
- L-phenylalanine [extracellular space] <-> L-phenylalanine [periplasm]. L-phenylalanine diffusion extracellular to periplasm, no gene assigned.
- H+ [periplasm] + L-phenylalanine [periplasm] <-> H+ [cytosol] + L-phenylalanine [cytosol]. L-phenylalanine reversible transport via proton symport, periplasmatic, no gene assigned.
- 3-(3-Hydroxyphenyl)Propionate Glucuronide [extracellular space] <-> 3-(3-Hydroxyphenyl)Propionate Glucuronide [periplasm]. 3-(3-Hydroxyphenyl)Propionate Glucuronide diffusion extracellular to periplasm, no gene assigned.
- H+ [periplasm] + 3-(3-Hydroxyphenyl)Propionate Glucuronide [periplasm] -> H+ [cytosol] + 3-(3-Hydroxyphenyl)Propionate Glucuronide [cytosol]. Glucuronate transport in via proton symport 3-(3-Hydroxyphenyl)Propionate Glucuronide, periplasmatic, no gene assigned.
- p-hydroxyphenylpropionic acid [cytosol] -> p-hydroxyphenylpropionic acid [periplasm]. beta-glucuronidase reaction product export 3-(3-hydroxyphenyl)propionate, periplasmatic, no gene assigned.
- p-hydroxyphenylpropionic acid [extracellular space] <-> p-hydroxyphenylpropionic acid [periplasm]. p-hydroxyphenylpropionic acid diffusion extracellular to periplasm, no gene assigned.
- Phenacetin Glucuronide [extracellular space] <-> Phenacetin Glucuronide [periplasm]. Phenacetin Glucuronide diffusion extracellular to periplasm, no gene assigned.
- H+ [periplasm] + Phenacetin Glucuronide [periplasm] -> H+ [cytosol] + Phenacetin Glucuronide [cytosol]. Glucuronate transport in via proton symport Phenacetin Glucuronide, periplasmatic, no gene assigned.
- ATP [cytosol] + H2O [cytosol] + phosphate [periplasm] -> ADP [cytosol] + H+ [cytosol] + 2 phosphate [cytosol]. phosphate transport via ABC system, periplasmatic, no gene assigned.
- H+ [periplasm] + phosphate [periplasm] <-> H+ [cytosol] + phosphate [cytosol]. Transport of Orthophosphate, periplasmatic, no gene assigned.
- phosphate [extracellular space] <-> phosphate [periplasm]. hydrogenphosphate diffusion extracellular to periplasm, no gene assigned.
- (R)-Pantothenate [extracellular space] <-> (R)-Pantothenate [periplasm]. (R)-Pantothenate diffusion extracellular to periplasm, no gene assigned.
- Sodium [periplasm] + (R)-Pantothenate [periplasm] -> Sodium [cytosol] + (R)-Pantothenate [cytosol]. Pantothenate sodium symporter, periplasmatic, no gene assigned.
- H+ [cytosol] + Diphosphate [cytosol] -> H+ [periplasm] + Diphosphate [periplasm]. Diphosphate export via proton symport, periplasmatic, no gene assigned.
- Diphosphate [extracellular space] <-> Diphosphate [periplasm]. Diphosphate diffusion extracellular to periplasm, no gene assigned.
- Phenylpropanoate [extracellular space] <-> Phenylpropanoate [periplasm]. Phenylpropanoate diffusion extracellular to periplasm, no gene assigned.
- H+ [periplasm] + Phenylpropanoate [periplasm] <-> H+ [cytosol] + Phenylpropanoate [cytosol]. 3-phenylpropionate transport via proton symport, reversible, periplasmatic, no gene assigned.
- Probenecid Acyl Beta-D-Glucuronide [extracellular space] <-> Probenecid Acyl Beta-D-Glucuronide [periplasm]. Probenecid Acyl Beta-D-Glucuronide diffusion extracellular to periplasm, no gene assigned.
- H+ [periplasm] + Probenecid Acyl Beta-D-Glucuronide [periplasm] -> H+ [cytosol] + Probenecid Acyl Beta-D-Glucuronide [cytosol]. Glucuronate transport in via proton symport Probenecid Acyl Beta-D-Glucuronide, periplasmatic, no gene assigned.
- Probenecid [cytosol] -> Probenecid [periplasm]. beta-glucuronidase reaction product export Probenecid, periplasmatic, no gene assigned.
- Probenecid [extracellular space] <-> Probenecid [periplasm]. Probenecid diffusion extracellular to periplasm, no gene assigned.
- Prontosil Glucuronide [extracellular space] <-> Prontosil Glucuronide [periplasm]. Prontosil Glucuronide diffusion extracellular to periplasm, no gene assigned.
- H+ [periplasm] + Prontosil Glucuronide [periplasm] -> H+ [cytosol] + Prontosil Glucuronide [cytosol]. Glucuronate transport in via proton symport Prontosil Glucuronide, periplasmatic, no gene assigned.
- Prontosil [cytosol] -> Prontosil [periplasm]. beta-glucuronidase reaction product export Prontosil, periplasmatic, no gene assigned.
- Prontosil [extracellular space] <-> Prontosil [periplasm]. Prontosil diffusion extracellular to periplasm, no gene assigned.
- Propranolol Glucuronide [extracellular space] <-> Propranolol Glucuronide [periplasm]. Propranolol Glucuronide diffusion extracellular to periplasm, no gene assigned.
- H+ [periplasm] + Propranolol Glucuronide [periplasm] -> H+ [cytosol] + Propranolol Glucuronide [cytosol]. Glucuronate transport in via proton symport Propranolol Glucuronide, periplasmatic, no gene assigned.
- Propranolol [cytosol] -> Propranolol [periplasm]. beta-glucuronidase reaction product export Propranolol, periplasmatic, no gene assigned.
- Propranolol [extracellular space] <-> Propranolol [periplasm]. Propranolol diffusion extracellular to periplasm, no gene assigned.
- L-proline [extracellular space] <-> L-proline [periplasm]. L-proline diffusion extracellular to periplasm, no gene assigned.
- L-proline [periplasm] <-> L-proline [cytosol]. Transport of Proline via Pat4, periplasmatic, no gene assigned.
- ATP [cytosol] + H2O [cytosol] + L-proline [periplasm] -> ADP [cytosol] + H+ [cytosol] + phosphate [cytosol] + L-proline [cytosol]. L-proline transport via ABC system, periplasmatic, no gene assigned.
- H+ [periplasm] + L-proline [periplasm] -> H+ [cytosol] + L-proline [cytosol]. L proline transport in via proton symport, periplasmatic, no gene assigned.
- Sodium [periplasm] + L-proline [periplasm] -> Sodium [cytosol] + L-proline [cytosol]. Na+/Proline-L Symporter, periplasmatic, no gene assigned.
- Paroxetine Mii Glucuronide [extracellular space] <-> Paroxetine Mii Glucuronide [periplasm]. Paroxetine Mii Glucuronide diffusion extracellular to periplasm, no gene assigned.
- H+ [periplasm] + Paroxetine Mii Glucuronide [periplasm] -> H+ [cytosol] + Paroxetine Mii Glucuronide [cytosol]. Glucuronate transport in via proton symport Paroxetine Mii Glucuronide, periplasmatic, no gene assigned.
- Paroxetine Mii [cytosol] -> Paroxetine Mii [periplasm]. beta-glucuronidase reaction product export Paroxetine Mii, periplasmatic, no gene assigned.
- Paroxetine Mii [extracellular space] <-> Paroxetine Mii [periplasm]. Paroxetine Mii diffusion extracellular to periplasm, no gene assigned.
- Paroxetine Mi Glucuronide [extracellular space] <-> Paroxetine Mi Glucuronide [periplasm]. Paroxetine Mi Glucuronide diffusion extracellular to periplasm, no gene assigned.
- H+ [periplasm] + Paroxetine Mi Glucuronide [periplasm] -> H+ [cytosol] + Paroxetine Mi Glucuronide [cytosol]. Glucuronate transport in via proton symport Paroxetine Mi Glucuronide, periplasmatic, no gene assigned.
- Paroxetine Mi [cytosol] -> Paroxetine Mi [periplasm]. beta-glucuronidase reaction product export Paroxetine Mi, periplasmatic, no gene assigned.
- Paroxetine Mi [extracellular space] <-> Paroxetine Mi [periplasm]. Paroxetine Mi diffusion extracellular to periplasm, no gene assigned.
- Putrescine [extracellular space] <-> Putrescine [periplasm]. Putrescine diffusion extracellular to periplasm, no gene assigned.
- ATP [cytosol] + H2O [cytosol] + Putrescine [periplasm] -> ADP [cytosol] + H+ [cytosol] + phosphate [cytosol] + Putrescine [cytosol]. Putrescine-ABC transport, periplasmatic (EC 3.6.3.31), no gene assigned.
- pitavastatin-glucuronide [extracellular space] <-> pitavastatin-glucuronide [periplasm]. pitavastatin-glucuronide diffusion extracellular to periplasm, no gene assigned.
- H+ [periplasm] + pitavastatin-glucuronide [periplasm] -> H+ [cytosol] + pitavastatin-glucuronide [cytosol]. Glucuronate transport in via proton symport pitavastatin-glucuronide, periplasmatic, no gene assigned.
- pitavastatin [cytosol] -> pitavastatin [periplasm]. beta-glucuronidase reaction product export pitavastatin, periplasmatic, no gene assigned.
- pitavastatin [extracellular space] <-> pitavastatin [periplasm]. pitavastatin diffusion extracellular to periplasm, no gene assigned.
- pravastatin glucuronide [extracellular space] <-> pravastatin glucuronide [periplasm]. pravastatin glucuronide diffusion extracellular to periplasm, no gene assigned.
- H+ [periplasm] + pravastatin glucuronide [periplasm] -> H+ [cytosol] + pravastatin glucuronide [cytosol]. Glucuronate transport in via proton symport pravastatin glucuronide, periplasmatic, no gene assigned.
- pravastatin [cytosol] -> pravastatin [periplasm]. beta-glucuronidase reaction product export pravastatin, periplasmatic, no gene assigned.
- pravastatin [extracellular space] <-> pravastatin [periplasm]. pravastatin diffusion extracellular to periplasm, no gene assigned.
- Lactam N-Glucuronide Of R406 [extracellular space] <-> Lactam N-Glucuronide Of R406 [periplasm]. Lactam N-Glucuronide Of R406 diffusion extracellular to periplasm, no gene assigned.
- H+ [periplasm] + Lactam N-Glucuronide Of R406 [periplasm] -> H+ [cytosol] + Lactam N-Glucuronide Of R406 [cytosol]. Glucuronate transport in via proton symport Lactam N-Glucuronide Of R406, periplasmatic, no gene assigned.
- R406 [cytosol] -> R406 [periplasm]. beta-glucuronidase reaction product export R406, periplasmatic, no gene assigned.
- R406 [extracellular space] <-> R406 [periplasm]. R406 diffusion extracellular to periplasm, no gene assigned.
- Glucuronide R529 [extracellular space] <-> Glucuronide R529 [periplasm]. Glucuronide R529 diffusion extracellular to periplasm, no gene assigned.
- H+ [periplasm] + Glucuronide R529 [periplasm] -> H+ [cytosol] + Glucuronide R529 [cytosol]. Glucuronate transport in via proton symport Glucuronide R529, periplasmatic, no gene assigned.
- R529 [cytosol] -> R529 [periplasm]. beta-glucuronidase reaction product export R529, periplasmatic, no gene assigned.
- R529 [extracellular space] <-> R529 [periplasm]. R529 diffusion extracellular to periplasm, no gene assigned.
- R788 (Fostamatinib) [extracellular space] <-> R788 (Fostamatinib) [periplasm]. R788 (Fostamatinib) diffusion extracellular to periplasm, no gene assigned.
- regorafenib-N-ß-glucuronide [extracellular space] <-> regorafenib-N-ß-glucuronide [periplasm]. regorafenib-N-?î?Ö-glucuronide diffusion extracellular to periplasm, no gene assigned.
- H+ [periplasm] + regorafenib-N-ß-glucuronide [periplasm] -> H+ [cytosol] + regorafenib-N-ß-glucuronide [cytosol]. Glucuronate transport in via proton symport regorafenib-glucuronide, periplasmatic, no gene assigned.
- Regorafenib [cytosol] -> Regorafenib [periplasm]. beta-glucuronidase reaction product export regorafenib, periplasmatic, no gene assigned.
- Regorafenib [extracellular space] <-> Regorafenib [periplasm]. Regorafenib diffusion extracellular to periplasm, no gene assigned.
- Repaglinide Acyl-Beta-D-Glucuronide [extracellular space] <-> Repaglinide Acyl-Beta-D-Glucuronide [periplasm]. Repaglinide Acyl-Beta-D-Glucuronide diffusion extracellular to periplasm, no gene assigned.
- H+ [periplasm] + Repaglinide Acyl-Beta-D-Glucuronide [periplasm] -> H+ [cytosol] + Repaglinide Acyl-Beta-D-Glucuronide [cytosol]. Glucuronate transport in via proton symport Repaglinide Acyl-Beta-D-Glucuronide, periplasmatic, no gene assigned.
- Repaglinide [cytosol] -> Repaglinide [periplasm]. beta-glucuronidase reaction product export Repaglinide, periplasmatic, no gene assigned.
- Repaglinide [extracellular space] <-> Repaglinide [periplasm]. Repaglinide diffusion extracellular to periplasm, no gene assigned.
- D-ribose [extracellular space] <-> D-ribose [periplasm]. D-ribose diffusion extracellular to periplasm, no gene assigned.
- ATP [cytosol] + H2O [cytosol] + D-ribose [periplasm] -> ADP [cytosol] + H+ [cytosol] + phosphate [cytosol] + D-ribose [cytosol]. D-ribose transport via ABC system, periplasmatic (EC 3.6.3.17), no gene assigned.
- ATP [cytosol] + H2O [cytosol] + D-ribose [cytosol] -> ADP [cytosol] + H+ [cytosol] + phosphate [cytosol] + D-ribose [periplasm]. D-ribose transport out via ABC system, periplasmatic, no gene assigned.
- L-Rhamnose [extracellular space] <-> L-Rhamnose [periplasm]. L-Rhamnose diffusion extracellular to periplasm, no gene assigned.
- H+ [periplasm] + L-Rhamnose [periplasm] <-> H+ [cytosol] + L-Rhamnose [cytosol]. L-rhamnose transport via proton symport, periplasmatic, no gene assigned.
- SKF 104557 Carbamyl Glucuronide [extracellular space] <-> SKF 104557 Carbamyl Glucuronide [periplasm]. SKF 104557 Carbamyl Glucuronide diffusion extracellular to periplasm, no gene assigned.
- H+ [periplasm] + SKF 104557 Carbamyl Glucuronide [periplasm] -> H+ [cytosol] + SKF 104557 Carbamyl Glucuronide [cytosol]. Glucuronate transport in via proton symport SKF 104557 Carbamyl Glucuronide, periplasmatic, no gene assigned.
- SKF 104557 (N-Despropyl Ropinirole) [cytosol] -> SKF 104557 (N-Despropyl Ropinirole) [periplasm]. beta-glucuronidase reaction product export SKF 104557  (N-Despropyl Ropinirole), periplasmatic, no gene assigned.
- SKF 104557 (N-Despropyl Ropinirole) [extracellular space] <-> SKF 104557 (N-Despropyl Ropinirole) [periplasm]. SKF 104557  (N-Despropyl Ropinirole) diffusion extracellular to periplasm, no gene assigned.
- SKF 96990 Glucuronide [extracellular space] <-> SKF 96990 Glucuronide [periplasm]. SKF 96990 Glucuronide diffusion extracellular to periplasm, no gene assigned.
- H+ [periplasm] + SKF 96990 Glucuronide [periplasm] -> H+ [cytosol] + SKF 96990 Glucuronide [cytosol]. Glucuronate transport in via proton symport SKF 96990 Glucuronide, periplasmatic, no gene assigned.
- SKF 96990 [cytosol] -> SKF 96990 [periplasm]. beta-glucuronidase reaction product export SKF 96990, periplasmatic, no gene assigned.